Glucosinolate biosynthesis in Pelagibacter ubique (strain HTCC1062)
Subsystem of Path2Models BMID000000141928, a genome-scale metabolic model of Pelagibacter ubique (strain HTCC1062). It holds 3 reactions and 1 gene.
The model assigns no subsystems; reactions are grouped by the KEGG pathway of their KEGG reaction, so a group may be only a fragment of its pathway. Arrows are two-way because the pipeline did not curate directions.

reaction | equation | compartment | EC | gene rule | PMID
MNXR32586_i: L-Valine:2-oxoglutarate aminotransferase | 3-methyl-2-oxobutanoate + L-glutamate <=> L-valine zwitterion + 2-oxoglutarate | intracellular | 2.6.1.42, 2.6.1.6 | SAR11_RS00440 | -
MNXR31743_i: L-Isoleucine:2-oxoglutarate aminotransferase | 2-oxoglutarate + L-isoleucine zwitterion <=> (S)-3-methyl-2-oxovalerate + L-glutamate | intracellular | 2.6.1.42, 2.6.1.67 | SAR11_RS00440 | -
MNXR31792_i: L-Leucine:2-oxoglutarate aminotransferase | 4-methyl-2-oxopentanoate + L-glutamate <=> L-leucine zwitterion + 2-oxoglutarate | intracellular | 2.6.1.42, 2.6.1.6, 2.6.1.67 | SAR11_RS00440 | -